Metabolic pathways in an organism or community that the file does not name (part 1 of 6)
Subsystem of model_acidophilus_test (BioSystemsUM/biomeneco), a genome-scale metabolic model of an organism or community that the file does not name. It holds 1190 reactions.

reaction | equation | compartment | EC | gene rule | PMID
L-Valine + Oxygen + [Reduced NADPH---hemoprotein reductase] <=> N-Hydroxy-L-valine + [Oxidized NADPH---hemoprotein reductase] + H2O | Oxygen + L-Valine + [Reduced NADPH---hemoprotein reductase] <=> H2O + [Oxidized NADPH---hemoprotein reductase] + N-Hydroxy-L-valine | inside | 1.14.14.39, 1.14.14.38 | - | -
N-Hydroxy-L-tyrosine + Oxygen + [Reduced NADPH---hemoprotein reductase] <=> N,N-Dihydroxy-L-tyrosine + [Oxidized NADPH---hemoprotein reductase] + H2O | Oxygen + N-Hydroxy-L-tyrosine + [Reduced NADPH---hemoprotein reductase] <=> H2O + [Oxidized NADPH---hemoprotein reductase] + N,N-Dihydroxy-L-tyrosine | inside | 1.14.14.36 | - | -
(E)-4-Hydroxyphenylacetaldehyde oxime + [Reduced NADPH---hemoprotein reductase] + Oxygen <=> (S)-4-Hydroxymandelonitrile + [Oxidized NADPH---hemoprotein reductase] + 2 H2O | Oxygen + (E)-4-Hydroxyphenylacetaldehyde oxime + [Reduced NADPH---hemoprotein reductase] <=> (S)-4-Hydroxymandelonitrile + 2 H2O + [Oxidized NADPH---hemoprotein reductase] | inside | 1.14.14.37 | - | -
L-Tyrosine + Oxygen + [Reduced NADPH---hemoprotein reductase] <=> N-Hydroxy-L-tyrosine + [Oxidized NADPH---hemoprotein reductase] + H2O | Oxygen + L-Tyrosine + [Reduced NADPH---hemoprotein reductase] <=> H2O + [Oxidized NADPH---hemoprotein reductase] + N-Hydroxy-L-tyrosine | inside | 1.14.14.36 | - | -
Phenylacetonitrile + [Reduced NADPH---hemoprotein reductase] + Oxygen <=> Mandelonitrile + [Oxidized NADPH---hemoprotein reductase] + H2O | Phenylacetonitrile + Oxygen + [Reduced NADPH---hemoprotein reductase] <=> H2O + [Oxidized NADPH---hemoprotein reductase] + Mandelonitrile | inside | 1.14.14.44, 1.14.14.77 | - | -
Mandelonitrile + UDP-glucose <=> Prunasin + UDP | Mandelonitrile + UDP-glucose <=> Prunasin + UDP | inside | 2.4.1.354 | - | -
Prunasin + D-Glucose <=> Amygdalin + H2O | D-Glucose + Prunasin <=> H2O + Amygdalin | inside | 3.2.1.21, 3.2.1.117 | - | -
Prunasin + H2O <=> Mandelonitrile + D-Glucose | H2O + Prunasin <=> Mandelonitrile + D-Glucose | inside | 3.2.1.21, 3.2.1.118 | - | -
Tropine + Phenyllactylglucose <=> Littorine + D-Glucose | Tropine + Phenyllactylglucose <=> D-Glucose + Littorine | inside | - | - | -
Littorine <=> Hyoscyamine aldehyde | Littorine <=> Hyoscyamine aldehyde | inside | - | - | -
Hyoscyamine aldehyde <=> L-Hyoscyamine | Hyoscyamine aldehyde <=> L-Hyoscyamine | inside | - | - | -
L-Hyoscyamine + 2-Oxoglutarate + Oxygen <=> (6S)-Hydroxyhyoscyamine + Succinate + CO2 | Oxygen + L-Hyoscyamine + 2-Oxoglutarate <=> Succinate + (6S)-Hydroxyhyoscyamine + CO2 | inside | 1.14.11.11 | - | -
Succinyl-CoA + Mesaconate <=> Succinate + 2-Methylfumaryl-CoA | Mesaconate + Succinyl-CoA <=> Succinate + 2-Methylfumaryl-CoA | inside | 2.8.3.26 | - | -
L-Proline + 2-Oxoglutarate + Oxygen <=> Hydroxyproline + Succinate + CO2 | Oxygen + L-Proline + 2-Oxoglutarate <=> Succinate + CO2 + Hydroxyproline | inside | 1.14.11.2, 1.14.11.57 | - | -
Propanoyl-CoA + Succinate <=> Succinyl-CoA + Propanoate | Succinate + Propanoyl-CoA <=> Propanoate + Succinyl-CoA | inside | 2.8.3.27 | - | -
Succinyl-CoA + Glycine <=> 5-Aminolevulinate + CoA + CO2 | Glycine + Succinyl-CoA <=> 5-Aminolevulinate + CO2 + CoA | inside | 2.3.1.37 | - | -
Succinyl-CoA + L-Homoserine <=> CoA + O-Succinyl-L-homoserine | L-Homoserine + Succinyl-CoA <=> CoA + O-Succinyl-L-homoserine | inside | 2.3.1.46 | - | -
O-Succinyl-L-homoserine + H2O <=> 2-Oxobutanoate + Succinate + Ammonia | H2O + O-Succinyl-L-homoserine <=> 2-Oxobutanoate + Ammonia + Succinate | inside | 2.5.1.48 | - | -
ITP + Succinate + CoA <=> IDP + Orthophosphate + Succinyl-CoA | ITP + Succinate + CoA <=> Orthophosphate + Succinyl-CoA + IDP | inside | 6.2.1.4 | - | -
Succinyl-CoA + NADPH + H+ <=> Succinate semialdehyde + NADP+ + CoA | H+ + NADPH + Succinyl-CoA <=> NADP+ + Succinate semialdehyde + CoA | inside | 1.2.1.76 | - | -
4-Aminobutanoate + Pyruvate <=> Succinate semialdehyde + L-Alanine | 4-Aminobutanoate + Pyruvate <=> L-Alanine + Succinate semialdehyde | inside | 2.6.1.96 | - | -
L-Alanine + 2-Oxoglutarate <=> Pyruvate + L-Glutamate | L-Alanine + 2-Oxoglutarate <=> L-Glutamate + Pyruvate | inside | 2.6.1.2 | - | -
D-Cysteine + H2O <=> Hydrogen sulfide + Ammonia + Pyruvate | H2O + D-Cysteine <=> Ammonia + Hydrogen sulfide + Pyruvate | inside | 4.4.1.15 | - | -
Oxaloacetate + 2 Sodium cation <=> Pyruvate + CO2 + 2 Sodium cation | Oxaloacetate <=> Pyruvate + CO2 | inside | 7.2.4.2 | - | -
L-Serine <=> Pyruvate + Ammonia | L-Serine <=> Ammonia + Pyruvate | inside | 4.3.1.19, 4.3.1.17 | - | -
(R)-Lactate + 2 Ferricytochrome c <=> Pyruvate + 2 Ferrocytochrome c + 2 H+ | 2 Ferricytochrome c + (R)-Lactate <=> 2 H+ + 2 Ferrocytochrome c + Pyruvate | inside | 1.1.2.4 | - | -
L-Alanine + Glyoxylate <=> Pyruvate + Glycine | Glyoxylate + L-Alanine <=> Glycine + Pyruvate | inside | 2.6.1.44 | - | -
(S)-Malate + NADP+ <=> Pyruvate + CO2 + NADPH + H+ | NADP+ + (S)-Malate <=> H+ + NADPH + Pyruvate + CO2 | inside | 1.1.1.40 | - | -
Pyruvate + Orthophosphate + Oxygen <=> Acetyl phosphate + Hydrogen peroxide + CO2 | Oxygen + Pyruvate + Orthophosphate <=> Acetyl phosphate + Hydrogen peroxide + CO2 | inside | 1.2.3.3 | - | -
Diphosphate + Acetate <=> Orthophosphate + Acetyl phosphate | Diphosphate + Acetate <=> Orthophosphate + Acetyl phosphate | inside | 2.7.2.12 | - | -
Sulfoacetaldehyde + Orthophosphate <=> Acetyl phosphate + Sulfite | Orthophosphate + Sulfoacetaldehyde <=> Sulfite + Acetyl phosphate | inside | 2.3.3.15 | - | -
Hydrogen sulfide + 6 Oxidized ferredoxin + 3 H2O <=> Sulfite + 6 Reduced ferredoxin + 6 H+ | 6 Oxidized ferredoxin + 3 H2O + Hydrogen sulfide <=> 6 H+ + Sulfite + 6 Reduced ferredoxin | inside | 1.8.7.1 | - | -
4 Sulfur + 4 H2O + Oxygen <=> 2 Hydrogen sulfide + 2 Sulfite | 4 H2O + Oxygen + 4 Sulfur <=> 2 Hydrogen sulfide + 2 Sulfite | inside | 1.13.11.55 | - | -
Methanesulfonic acid + Reduced FMN + Oxygen <=> FMN + Sulfite + H2O + Formaldehyde | Oxygen + Methanesulfonic acid + Reduced FMN <=> H2O + Formaldehyde + Sulfite + FMN | inside | 1.14.14.5, 1.14.14.34 | - | -
Uracil + Reduced FMN + Oxygen <=> (Z)-3-Ureidoacrylate peracid + FMN | Oxygen + Uracil + Reduced FMN <=> FMN + (Z)-3-Ureidoacrylate peracid | inside | 1.14.99.46 | - | -
Dimethyl sulfone + 2 Reduced FMN + 2 Oxygen <=> Methanesulfonic acid + Formaldehyde + 2 FMN + 2 H2O | Dimethyl sulfone + 2 Oxygen + 2 Reduced FMN <=> 2 H2O + Formaldehyde + Methanesulfonic acid + 2 FMN | inside | 1.14.14.35 | - | -
Methanesulfonic acid + NADH + H+ + Oxygen <=> Formaldehyde + NAD+ + Sulfite + H2O | Oxygen + H+ + NADH + Methanesulfonic acid <=> H2O + Formaldehyde + Sulfite + NAD+ | inside | 1.14.13.111 | - | -
Dimethyl sulfide + Oxygen + NADH + H+ <=> Methanethiol + Formaldehyde + NAD+ + H2O | Oxygen + H+ + NADH + Dimethyl sulfide <=> H2O + Formaldehyde + NAD+ + Methanethiol | inside | 1.14.13.131 | - | -
Methanethiol + Oxygen + H2O <=> Hydrogen sulfide + Formaldehyde + Hydrogen peroxide | H2O + Oxygen + Methanethiol <=> Formaldehyde + Hydrogen sulfide + Hydrogen peroxide | inside | 1.8.3.4 | - | -
N,N-Dimethylglycine + H2O + Oxygen <=> Sarcosine + Formaldehyde + Hydrogen peroxide | N,N-Dimethylglycine + H2O + Oxygen <=> Formaldehyde + Sarcosine + Hydrogen peroxide | inside | 1.5.3.10 | - | -
Sarcosine + H2O + Oxygen <=> Glycine + Formaldehyde + Hydrogen peroxide | H2O + Oxygen + Sarcosine <=> Glycine + Formaldehyde + Hydrogen peroxide | inside | 1.5.3.1 | - | -
L-Threonine <=> Glycine + Acetaldehyde | L-Threonine <=> Glycine + Acetaldehyde | inside | 4.1.2.48, 4.1.2.5 | - | -
4-Trimethylammoniobutanal + Glycine <=> (3S)-3-Hydroxy-N6,N6,N6-trimethyl-L-lysine | Glycine + 4-Trimethylammoniobutanal <=> (3S)-3-Hydroxy-N6,N6,N6-trimethyl-L-lysine | inside | - | - | -
N6,N6,N6-Trimethyl-L-lysine + 2-Oxoglutarate + Oxygen <=> (3S)-3-Hydroxy-N6,N6,N6-trimethyl-L-lysine + Succinate + CO2 | Oxygen + 2-Oxoglutarate + N6,N6,N6-Trimethyl-L-lysine <=> (3S)-3-Hydroxy-N6,N6,N6-trimethyl-L-lysine + Succinate + CO2 | inside | 1.14.11.8 | - | -
(S)-Dihydroorotate + Fumarate <=> Orotate + Succinate | (S)-Dihydroorotate + Fumarate <=> Orotate + Succinate | inside | 1.3.98.1 | - | -
(2S,3R)-3-Hydroxybutane-1,2,3-tricarboxylate <=> Pyruvate + Succinate | (2S,3R)-3-Hydroxybutane-1,2,3-tricarboxylate <=> Succinate + Pyruvate | inside | 4.1.3.30 | - | -
L-Alanine + NAD+ + H2O <=> Pyruvate + Ammonia + NADH + H+ | H2O + NAD+ + L-Alanine <=> H+ + Ammonia + NADH + Pyruvate | inside | 1.4.1.1 | - | -
(S)-2-Acetolactate + CO2 <=> 2 Pyruvate | (S)-2-Acetolactate + CO2 <=> 2 Pyruvate | inside | 2.2.1.6 | - | -
D-Methionine + Pyruvate <=> 4-Methylthio-2-oxobutanoic acid + L-Alanine | D-Methionine + Pyruvate <=> L-Alanine + 4-Methylthio-2-oxobutanoic acid | inside | 2.6.1.41 | - | -
3-Sulfino-L-alanine <=> L-Alanine + Sulfur dioxide | 3-Sulfino-L-alanine <=> L-Alanine + Sulfur dioxide | inside | 4.1.1.12 | - | -
L-Aspartate <=> L-Alanine + CO2 | L-Aspartate <=> L-Alanine + CO2 | inside | 4.1.1.12 | - | -
L-Alanine <=> D-Alanine | L-Alanine <=> D-Alanine | inside | 5.1.1.1 | - | -
ATP + 2 D-Alanine <=> ADP + Orthophosphate + D-Alanyl-D-alanine | 2 D-Alanine + ATP <=> D-Alanyl-D-alanine + ADP + Orthophosphate | inside | 6.3.2.4 | - | -
ATP + D-Alanine + Poly(ribitol phosphate) <=> AMP + Diphosphate + O-D-Alanyl-poly(ribitol phosphate) | D-Alanine + ATP + Poly(ribitol phosphate) <=> Diphosphate + AMP + O-D-Alanyl-poly(ribitol phosphate) | inside | 6.1.1.13 | - | -
D-Alanine + 2-Oxoglutarate <=> Pyruvate + D-Glutamate | D-Alanine + 2-Oxoglutarate <=> D-Glutamate + Pyruvate | inside | 2.6.1.21 | - | -
Pyruvate + Ubiquinone + H2O <=> Acetate + Ubiquinol + CO2 | H2O + Ubiquinone + Pyruvate <=> Acetate + Ubiquinol + CO2 | inside | 1.2.5.1 | - | -
ATP + Acetate <=> Diphosphate + Acetyl adenylate | Acetate + ATP <=> Diphosphate + Acetyl adenylate | inside | 6.2.1.1 | - | -
Acetyl adenylate + CoA <=> AMP + Acetyl-CoA | Acetyl adenylate + CoA <=> AMP + Acetyl-CoA | inside | 6.2.1.1 | - | -
ATP + Acetyl-CoA + HCO3- <=> ADP + Orthophosphate + Malonyl-CoA | ATP + HCO3- + Acetyl-CoA <=> ADP + Malonyl-CoA + Orthophosphate | inside | 6.4.1.2 | - | -
ATP + Malonate + CoA <=> AMP + Diphosphate + Malonyl-CoA | ATP + Malonate + CoA <=> Diphosphate + AMP + Malonyl-CoA | inside | - | - | -
Malonyl-CoA + NADPH + H+ <=> 3-Oxopropionyl-CoA + NADP+ + H2O | H+ + Malonyl-CoA + NADPH <=> H2O + 3-Oxopropionyl-CoA + NADP+ | inside | - | - | -
3-Hydroxypropionyl-CoA + NADP+ <=> 3-Oxopropionyl-CoA + NADPH + H+ | NADP+ + 3-Hydroxypropionyl-CoA <=> 3-Oxopropionyl-CoA + H+ + NADPH | inside | - | - | -
Malonyl-CoA + Pyruvate <=> Acetyl-CoA + Oxaloacetate | Malonyl-CoA + Pyruvate <=> Oxaloacetate + Acetyl-CoA | inside | 2.1.3.1 | - | -
Acetaldehyde + CoA + NAD+ <=> Acetyl-CoA + NADH + H+ | Acetaldehyde + NAD+ + CoA <=> H+ + NADH + Acetyl-CoA | inside | 1.2.1.10 | - | -
Acetyl-CoA + Acyl-carrier protein <=> CoA + Acetyl-[acyl-carrier protein] | Acyl-carrier protein + Acetyl-CoA <=> Acetyl-[acyl-carrier protein] + CoA | inside | 2.3.1.86, 2.3.1.85, 2.3.1.38 | - | -
Acetyl-[acyl-carrier protein] + Malonyl-[acyl-carrier protein] <=> Acetoacetyl-[acp] + CO2 + Acyl-carrier protein | Acetyl-[acyl-carrier protein] + Malonyl-[acyl-carrier protein] <=> Acyl-carrier protein + Acetoacetyl-[acp] + CO2 | inside | 2.3.1.86, 2.3.1.85, 2.3.1.41, 2.3.1.179 | - | -
Tetradecanoyl-[acp] + H2O <=> Acyl-carrier protein + Tetradecanoic acid | H2O + Tetradecanoyl-[acp] <=> Acyl-carrier protein + Tetradecanoic acid | inside | 3.1.2.14 | - | -
Dodecanoyl-[acyl-carrier protein] + Malonyl-[acyl-carrier protein] <=> 3-Oxotetradecanoyl-[acp] + CO2 + Acyl-carrier protein | Malonyl-[acyl-carrier protein] + Dodecanoyl-[acyl-carrier protein] <=> Acyl-carrier protein + 3-Oxotetradecanoyl-[acp] + CO2 | inside | 2.3.1.86, 2.3.1.85, 2.3.1.41, 2.3.1.179 | - | -
Acyl-[acyl-carrier protein] + Malonyl-[acyl-carrier protein] <=> 3-Oxoacyl-[acyl-carrier protein] + CO2 + Acyl-carrier protein | Malonyl-[acyl-carrier protein] + Acyl-[acyl-carrier protein] <=> Acyl-carrier protein + 3-Oxoacyl-[acyl-carrier protein] + CO2 | inside | 2.3.1.41, 2.3.1.179 | - | -
Acyl-[acyl-carrier protein] + S-Adenosyl-L-methionine <=> Acyl-carrier protein + 5'-Methylthioadenosine + N-Acyl-L-homoserine lactone | S-Adenosyl-L-methionine + Acyl-[acyl-carrier protein] <=> Acyl-carrier protein + 5'-Methylthioadenosine + N-Acyl-L-homoserine lactone | inside | 2.3.1.184 | - | -
5'-Methylthioadenosine + H2O <=> Adenine + 5-Methylthio-D-ribose | H2O + 5'-Methylthioadenosine <=> 5-Methylthio-D-ribose + Adenine | inside | 3.2.2.16, 3.2.2.9 | - | -
5'-Methylthioadenosine + Orthophosphate <=> Adenine + S-Methyl-5-thio-D-ribose 1-phosphate | 5'-Methylthioadenosine + Orthophosphate <=> Adenine + S-Methyl-5-thio-D-ribose 1-phosphate | inside | 2.4.2.28 | - | -
S-Adenosyl-L-homocysteine + H2O <=> S-Ribosyl-L-homocysteine + Adenine | H2O + S-Adenosyl-L-homocysteine <=> S-Ribosyl-L-homocysteine + Adenine | inside | 3.2.2.9 | - | -
S-Ribosyl-L-homocysteine <=> (S)-4,5-Dihydroxypentane-2,3-dione + L-Homocysteine | S-Ribosyl-L-homocysteine <=> L-Homocysteine + (S)-4,5-Dihydroxypentane-2,3-dione | inside | 4.4.1.21 | - | -
Hydrogen sulfide + L-Aspartate 4-semialdehyde + 2 Reduced ferredoxin + 2 H+ <=> L-Homocysteine + H2O + 2 Oxidized ferredoxin | 2 H+ + Hydrogen sulfide + L-Aspartate 4-semialdehyde + 2 Reduced ferredoxin <=> H2O + 2 Oxidized ferredoxin + L-Homocysteine | inside | 2.8.1.16 | - | -
2 Oxidized ferredoxin + 2-Oxobutanoate + CoA <=> 2 Reduced ferredoxin + Propanoyl-CoA + CO2 + 2 H+ | 2 Oxidized ferredoxin + 2-Oxobutanoate + CoA <=> 2 H+ + 2 Reduced ferredoxin + Propanoyl-CoA + CO2 | inside | 1.2.7.1 | - | -
Propanoyl-CoA + Oxygen <=> Propenoyl-CoA + Hydrogen peroxide | Oxygen + Propanoyl-CoA <=> Propenoyl-CoA + Hydrogen peroxide | inside | 1.3.3.6 | - | -
Propanoyl-CoA + NAD+ <=> Propenoyl-CoA + NADH + H+ | NAD+ + Propanoyl-CoA <=> H+ + NADH + Propenoyl-CoA | inside | 1.3.1.95 | - | -
Propanoyl-CoA + NADP+ <=> Propenoyl-CoA + NADPH + H+ | NADP+ + Propanoyl-CoA <=> H+ + NADPH + Propenoyl-CoA | inside | 1.3.1.84 | - | -
Electron-transferring flavoprotein + Propanoyl-CoA <=> Reduced electron-transferring flavoprotein + Propenoyl-CoA | Propanoyl-CoA + Electron-transferring flavoprotein <=> Reduced electron-transferring flavoprotein + Propenoyl-CoA | inside | 1.3.8.1 | - | -
3-Hydroxypropionyl-CoA <=> Propenoyl-CoA + H2O | 3-Hydroxypropionyl-CoA <=> H2O + Propenoyl-CoA | inside | 4.2.1.116, 4.2.1.17 | - | -
Lactoyl-CoA <=> Propenoyl-CoA + H2O | Lactoyl-CoA <=> H2O + Propenoyl-CoA | inside | 4.2.1.54 | - | -
N,N-Dimethylglycine + Tetrahydrofolate + Electron-transferring flavoprotein <=> Sarcosine + 5,10-Methylenetetrahydrofolate + Reduced electron-transferring flavoprotein | N,N-Dimethylglycine + Electron-transferring flavoprotein + Tetrahydrofolate <=> Reduced electron-transferring flavoprotein + Sarcosine + 5,10-Methylenetetrahydrofolate | inside | 1.5.8.4 | - | -
[Protein]-S8-aminomethyldihydrolipoyllysine + Tetrahydrofolate <=> Dihydrolipoylprotein + 5,10-Methylenetetrahydrofolate + Ammonia | [Protein]-S8-aminomethyldihydrolipoyllysine + Tetrahydrofolate <=> Ammonia + Dihydrolipoylprotein + 5,10-Methylenetetrahydrofolate | inside | 2.1.2.10 | - | -
5,10-Methylenetetrahydrofolate + H2O + dCMP <=> Tetrahydrofolate + 5-Hydroxymethyldeoxycytidylate | H2O + dCMP + 5,10-Methylenetetrahydrofolate <=> 5-Hydroxymethyldeoxycytidylate + Tetrahydrofolate | inside | 2.1.2.8 | - | -
S,S-Dimethyl-beta-propiothetin + Tetrahydrofolate <=> 3-(Methylthio)propanoate + 5-Methyltetrahydrofolate | S,S-Dimethyl-beta-propiothetin + Tetrahydrofolate <=> 5-Methyltetrahydrofolate + 3-(Methylthio)propanoate | inside | 2.1.1.269 | - | -
5-Methyltetrahydrofolate + L-Homocysteine <=> Tetrahydrofolate + L-Methionine | 5-Methyltetrahydrofolate + L-Homocysteine <=> L-Methionine + Tetrahydrofolate | inside | 2.1.1.13 | - | -
L-Methionine + H2O <=> Methanethiol + Ammonia + 2-Oxobutanoate | H2O + L-Methionine <=> 2-Oxobutanoate + Ammonia + Methanethiol | inside | 4.4.1.11 | - | -
2-Oxobutanoate + CoA <=> Propanoyl-CoA + Formate | 2-Oxobutanoate + CoA <=> Formate + Propanoyl-CoA | inside | 2.3.1.54 | - | -
Oxalate <=> Formate + CO2 | Oxalate <=> Formate + CO2 | inside | 4.1.1.2 | - | -
Formate + 2 Ferricytochrome b1 <=> CO2 + 2 Ferrocytochrome b1 + 2 H+ | Formate + 2 Ferricytochrome b1 <=> 2 Ferrocytochrome b1 + 2 H+ + CO2 | inside | 1.2.2.1 | - | -
N,N-Dimethylformamide + H2O <=> Dimethylamine + Formate | H2O + N,N-Dimethylformamide <=> Formate + Dimethylamine | inside | 3.5.1.56 | - | -
ATP + Formate <=> ADP + Formyl phosphate | ATP + Formate <=> Formyl phosphate + ADP | inside | 2.7.2.6 | - | -
Formate + NAD+ <=> H+ + CO2 + NADH | NAD+ + Formate <=> H+ + NADH + CO2 | inside | 1.17.1.9 | - | -
Hydrogen cyanide + 2 H2O <=> Ammonia + Formate | 2 H2O + Hydrogen cyanide <=> Ammonia + Formate | inside | - | - | -
1,2-Dihydroxy-5-(methylthio)pent-1-en-3-one + Oxygen <=> 4-Methylthio-2-oxobutanoic acid + Formate | Oxygen + 1,2-Dihydroxy-5-(methylthio)pent-1-en-3-one <=> Formate + 4-Methylthio-2-oxobutanoic acid | inside | 1.13.11.54 | - | -
N-Formyl-L-glutamate + H2O <=> Formate + L-Glutamate | H2O + N-Formyl-L-glutamate <=> L-Glutamate + Formate | inside | 3.5.1.68 | - | -
L-Cysteine + 2-Oxoglutarate <=> Mercaptopyruvate + L-Glutamate | L-Cysteine + 2-Oxoglutarate <=> L-Glutamate + Mercaptopyruvate | inside | 2.6.1.1, 2.6.1.3 | - | -
beta-Alanine + 2-Oxoglutarate <=> 3-Oxopropanoate + L-Glutamate | beta-Alanine + 2-Oxoglutarate <=> L-Glutamate + 3-Oxopropanoate | inside | 2.6.1.120, 2.6.1.19, 2.6.1.55 | - | -
2 ATP + L-Glutamine + HCO3- + H2O <=> 2 ADP + Orthophosphate + L-Glutamate + Carbamoyl phosphate | H2O + 2 ATP + HCO3- + L-Glutamine <=> L-Glutamate + Carbamoyl phosphate + 2 ADP + Orthophosphate | inside | 6.3.5.5 | - | -
ATP + L-Aspartate + L-Glutamine + H2O <=> AMP + Diphosphate + L-Asparagine + L-Glutamate | L-Aspartate + H2O + ATP + L-Glutamine <=> Diphosphate + L-Asparagine + L-Glutamate + AMP | inside | 6.3.5.4 | - | -
N-Acetylaspartylglutamylglutamate + H2O <=> N-Acetylaspartylglutamate + L-Glutamate | H2O + N-Acetylaspartylglutamylglutamate <=> L-Glutamate + N-Acetylaspartylglutamate | inside | 3.4.17.21 | - | -
L-Glutamate + NAD+ + H2O <=> 2-Oxoglutarate + Ammonia + NADH + H+ | L-Glutamate + H2O + NAD+ <=> H+ + Ammonia + NADH + 2-Oxoglutarate | inside | 1.4.1.2, 1.4.1.3, 1.4.1.14 | - | -
N6-(L-1,3-Dicarboxypropyl)-L-lysine + NAD+ + H2O <=> L-Lysine + 2-Oxoglutarate + NADH + H+ | H2O + NAD+ + N6-(L-1,3-Dicarboxypropyl)-L-lysine <=> H+ + NADH + L-Lysine + 2-Oxoglutarate | inside | 1.5.1.7 | - | -
Isocitrate + NADP+ <=> 2-Oxoglutarate + CO2 + NADPH + H+ | NADP+ + Isocitrate <=> H+ + NADPH + 2-Oxoglutarate + CO2 | inside | 1.1.1.42 | - | -
Isocitrate + NAD+ <=> 2-Oxoglutarate + CO2 + NADH + H+ | NAD+ + Isocitrate <=> H+ + NADH + 2-Oxoglutarate + CO2 | inside | 1.1.1.286, 1.1.1.41 | - | -
D-Glutamate + H2O + Oxygen <=> 2-Oxoglutarate + Ammonia + Hydrogen peroxide | H2O + Oxygen + D-Glutamate <=> Ammonia + 2-Oxoglutarate + Hydrogen peroxide | inside | 1.4.3.15, 1.4.3.7 | - | -
Taurine + 2-Oxoglutarate <=> Sulfoacetaldehyde + L-Glutamate | Taurine + 2-Oxoglutarate <=> L-Glutamate + Sulfoacetaldehyde | inside | 2.6.1.55 | - | -
2 L-Glutamate + NADP+ <=> L-Glutamine + 2-Oxoglutarate + NADPH + H+ | 2 L-Glutamate + NADP+ <=> H+ + NADPH + 2-Oxoglutarate + L-Glutamine | inside | 1.4.1.13 | - | -
L-Aspartate + 2-Oxoglutarate <=> Oxaloacetate + L-Glutamate | L-Aspartate + 2-Oxoglutarate <=> L-Glutamate + Oxaloacetate | inside | 2.6.1.1 | - | -
ATP + L-Glutamate + Putrescine <=> ADP + Orthophosphate + gamma-L-Glutamylputrescine | L-Glutamate + Putrescine + ATP <=> ADP + gamma-L-Glutamylputrescine + Orthophosphate | inside | 6.3.1.11 | - | -
gamma-L-Glutamylputrescine + H2O + Oxygen <=> gamma-Glutamyl-gamma-aminobutyraldehyde + Ammonia + Hydrogen peroxide | H2O + Oxygen + gamma-L-Glutamylputrescine <=> Ammonia + gamma-Glutamyl-gamma-aminobutyraldehyde + Hydrogen peroxide | inside | - | - | -
gamma-Glutamyl-gamma-aminobutyraldehyde + NAD+ + H2O <=> 4-(L-gamma-Glutamylamino)butanoate + NADH + H+ | H2O + NAD+ + gamma-Glutamyl-gamma-aminobutyraldehyde <=> H+ + 4-(L-gamma-Glutamylamino)butanoate + NADH | inside | 1.2.1.99 | - | -
gamma-Glutamyl-gamma-aminobutyraldehyde + NADP+ + H2O <=> 4-(L-gamma-Glutamylamino)butanoate + NADPH + H+ | H2O + NADP+ + gamma-Glutamyl-gamma-aminobutyraldehyde <=> H+ + 4-(L-gamma-Glutamylamino)butanoate + NADPH | inside | 1.2.1.99 | - | -
4-(L-gamma-Glutamylamino)butanoate + H2O <=> 4-Aminobutanoate + L-Glutamate | H2O + 4-(L-gamma-Glutamylamino)butanoate <=> L-Glutamate + 4-Aminobutanoate | inside | 3.5.1.94 | - | -
N6-(L-1,3-Dicarboxypropyl)-L-lysine + NADP+ + H2O <=> L-Glutamate + L-2-Aminoadipate 6-semialdehyde + NADPH + H+ | H2O + NADP+ + N6-(L-1,3-Dicarboxypropyl)-L-lysine <=> L-Glutamate + H+ + NADPH + L-2-Aminoadipate 6-semialdehyde | inside | 1.5.1.10 | - | -
L-Glutamine + D-Fructose 6-phosphate <=> L-Glutamate + D-Glucosamine 6-phosphate | D-Fructose 6-phosphate + L-Glutamine <=> L-Glutamate + D-Glucosamine 6-phosphate | inside | 2.6.1.16 | - | -
Glutathione + H2O <=> Cys-Gly + L-Glutamate | H2O + Glutathione <=> L-Glutamate + Cys-Gly | inside | 3.4.19.13 | - | -
N-Acetylornithine + L-Glutamate <=> L-Ornithine + N-Acetyl-L-glutamate | L-Glutamate + N-Acetylornithine <=> N-Acetyl-L-glutamate + L-Ornithine | inside | 2.3.1.35 | - | -
L-Ornithine <=> D-Ornithine | L-Ornithine <=> D-Ornithine | inside | 5.1.1.10, 5.1.1.12, 5.1.1.9 | - | -
D-Ornithine + H2O + Oxygen <=> 5-Amino-2-oxopentanoic acid + Ammonia + Hydrogen peroxide | H2O + Oxygen + D-Ornithine <=> 5-Amino-2-oxopentanoic acid + Ammonia + Hydrogen peroxide | inside | 1.4.3.3 | - | -
5-Amino-2-oxopentanoic acid + Urea <=> 5-Guanidino-2-oxopentanoate + H2O | 5-Amino-2-oxopentanoic acid + Urea <=> H2O + 5-Guanidino-2-oxopentanoate | inside | - | - | -
D-Arginine + H2O + Oxygen <=> 5-Guanidino-2-oxopentanoate + Ammonia + Hydrogen peroxide | H2O + Oxygen + D-Arginine <=> Ammonia + 5-Guanidino-2-oxopentanoate + Hydrogen peroxide | inside | 1.4.3.3 | - | -
5-Guanidino-2-oxopentanoate <=> 4-Guanidinobutanal + CO2 | 5-Guanidino-2-oxopentanoate <=> 4-Guanidinobutanal + CO2 | inside | 4.1.1.75 | - | -
4-Guanidinobutanal + NAD+ + H2O <=> 4-Guanidinobutanoate + NADH + H+ | H2O + NAD+ + 4-Guanidinobutanal <=> H+ + 4-Guanidinobutanoate + NADH | inside | 1.2.1.54 | - | -
L-Arginine + 4-Aminobutanoate <=> L-Ornithine + 4-Guanidinobutanoate | L-Arginine + 4-Aminobutanoate <=> L-Ornithine + 4-Guanidinobutanoate | inside | 2.1.4.1 | - | -
L-Arginine + H2O <=> L-Ornithine + Urea | L-Arginine + H2O <=> Urea + L-Ornithine | inside | 3.5.3.1 | - | -
L-Ornithine <=> Putrescine + CO2 | L-Ornithine <=> Putrescine + CO2 | inside | 4.1.1.17 | - | -
p-Coumaroyl-CoA + Putrescine <=> CoA + p-Coumaroylputrescine | Putrescine + p-Coumaroyl-CoA <=> p-Coumaroylputrescine + CoA | inside | - | - | -
S-Adenosyl-L-methionine + Putrescine <=> S-Adenosyl-L-homocysteine + N-Methylputrescine | Putrescine + S-Adenosyl-L-methionine <=> N-Methylputrescine + S-Adenosyl-L-homocysteine | inside | 2.1.1.53 | - | -
S-Adenosyl-L-methionine + Guanidinoacetate <=> S-Adenosyl-L-homocysteine + Creatine | S-Adenosyl-L-methionine + Guanidinoacetate <=> S-Adenosyl-L-homocysteine + Creatine | inside | 2.1.1.2 | - | -
S-Adenosyl-L-methionine + Protein N6,N6-dimethyl-L-lysine <=> S-Adenosyl-L-homocysteine + Protein N6,N6,N6-trimethyl-L-lysine | Protein N6,N6-dimethyl-L-lysine + S-Adenosyl-L-methionine <=> Protein N6,N6,N6-trimethyl-L-lysine + S-Adenosyl-L-homocysteine | inside | 2.1.1.359, 2.1.1.366, 2.1.1.360, 2.1.1.354, 2.1.1.355, 2.1.1.356, 2.1.1.372, 2.1.1.59, 2.1.1.60 | - | -
S-Adenosyl-L-methionine + Phosphatidyl-N-methylethanolamine <=> S-Adenosyl-L-homocysteine + Phosphatidyl-N-dimethylethanolamine | Phosphatidyl-N-methylethanolamine + S-Adenosyl-L-methionine <=> Phosphatidyl-N-dimethylethanolamine + S-Adenosyl-L-homocysteine | inside | 2.1.1.71, 2.1.1.16 | - | -
S-Adenosyl-L-homocysteine + H2O <=> Adenosine + L-Homocysteine | H2O + S-Adenosyl-L-homocysteine <=> Adenosine + L-Homocysteine | inside | 3.3.1.1 | - | -
O-Acetyl-L-homoserine + Hydrogen sulfide <=> L-Homocysteine + Acetate | Hydrogen sulfide + O-Acetyl-L-homoserine <=> Acetate + L-Homocysteine | inside | 2.5.1.49 | - | -
N(alpha)-Acetyl-L-2,4-diaminobutyrate + H2O <=> L-2,4-Diaminobutanoate + Acetate | H2O + N(alpha)-Acetyl-L-2,4-diaminobutyrate <=> Acetate + L-2,4-Diaminobutanoate | inside | 3.5.1.125 | - | -
Butanoyl-CoA + Acetate <=> Butanoic acid + Acetyl-CoA | Acetate + Butanoyl-CoA <=> Butanoic acid + Acetyl-CoA | inside | 2.8.3.8 | - | -
3-Oxopropanoate + CoA + NADP+ <=> Acetyl-CoA + CO2 + NADPH + H+ | NADP+ + 3-Oxopropanoate + CoA <=> H+ + NADPH + CO2 + Acetyl-CoA | inside | 1.2.1.18 | - | -
Acetyl-CoA + L-Aspartate <=> CoA + N-Acetyl-L-aspartate | L-Aspartate + Acetyl-CoA <=> N-Acetyl-L-aspartate + CoA | inside | 2.3.1.17 | - | -
ATP + N-Acetyl-L-aspartate + L-Glutamate <=> ADP + Orthophosphate + N-Acetylaspartylglutamate | L-Glutamate + ATP + N-Acetyl-L-aspartate <=> N-Acetylaspartylglutamate + ADP + Orthophosphate | inside | 6.3.2.41, 6.3.2.42 | - | -
N-Acetylaspartylglutamate + H2O <=> N-Acetyl-L-aspartate + L-Glutamate | H2O + N-Acetylaspartylglutamate <=> L-Glutamate + N-Acetyl-L-aspartate | inside | 3.4.17.21 | - | -
ATP + L-Glutamate + Ammonia <=> ADP + Orthophosphate + L-Glutamine | L-Glutamate + Ammonia + ATP <=> ADP + Orthophosphate + L-Glutamine | inside | 6.3.1.2 | - | -
2 L-Glutamate + NAD+ <=> L-Glutamine + 2-Oxoglutarate + NADH + H+ | 2 L-Glutamate + NAD+ <=> H+ + NADH + 2-Oxoglutarate + L-Glutamine | inside | 1.4.1.14 | - | -
2-Oxoglutaramate + H2O <=> 2-Oxoglutarate + Ammonia | H2O + 2-Oxoglutaramate <=> Ammonia + 2-Oxoglutarate | inside | 3.5.1.3, 3.5.1.111 | - | -
Protein lysine + 2-Oxoglutarate + Oxygen <=> Procollagen 5-hydroxy-L-lysine + Succinate + CO2 | Oxygen + Protein lysine + 2-Oxoglutarate <=> Succinate + Procollagen 5-hydroxy-L-lysine + CO2 | inside | 1.14.11.4 | - | -
Succinyl-CoA + Oxalate <=> Succinate + Oxalyl-CoA | Succinyl-CoA + Oxalate <=> Oxalyl-CoA + Succinate | inside | 2.8.3.2 | - | -
Succinyl-CoA + Acetoacetate <=> Succinate + Acetoacetyl-CoA | Acetoacetate + Succinyl-CoA <=> Acetoacetyl-CoA + Succinate | inside | 2.8.3.5 | - | -
Glutarate + 2-Oxoglutarate + Oxygen <=> (S)-2-Hydroxyglutarate + Succinate + CO2 | Oxygen + 2-Oxoglutarate + Glutarate <=> Succinate + (S)-2-Hydroxyglutarate + CO2 | inside | 1.14.11.64 | - | -
4-Trimethylammoniobutanoate + 2-Oxoglutarate + Oxygen <=> Carnitine + Succinate + CO2 | Oxygen + 2-Oxoglutarate + 4-Trimethylammoniobutanoate <=> Succinate + Carnitine + CO2 | inside | 1.14.11.1 | - | -
Succinyl-CoA + Acetate <=> Acetyl-CoA + Succinate | Acetate + Succinyl-CoA <=> Succinate + Acetyl-CoA | inside | 2.8.3.18 | - | -
ATP + Citrate + CoA <=> ADP + Orthophosphate + Acetyl-CoA + Oxaloacetate | ATP + Citrate + CoA <=> ADP + Orthophosphate + Oxaloacetate + Acetyl-CoA | inside | 2.3.3.8 | - | -
L-2,4-Diaminobutanoate + Acetyl-CoA <=> N(gamma)-Acetyldiaminobutyrate + CoA | L-2,4-Diaminobutanoate + Acetyl-CoA <=> N(gamma)-Acetyldiaminobutyrate + CoA | inside | 2.3.1.178 | - | -
N(gamma)-Acetyldiaminobutyrate <=> H2O + Ectoine | N(gamma)-Acetyldiaminobutyrate <=> H2O + Ectoine | inside | 4.2.1.108 | - | -
Ectoine + 2-Oxoglutarate + Oxygen <=> 5-Hydroxyectoine + Succinate + CO2 | Oxygen + Ectoine + 2-Oxoglutarate <=> 5-Hydroxyectoine + Succinate + CO2 | inside | 1.14.11.55 | - | -
Isocitrate <=> Succinate + Glyoxylate | Isocitrate <=> Glyoxylate + Succinate | inside | 4.1.3.1 | - | -
Succinate semialdehyde + NADP+ + H2O <=> Succinate + NADPH + H+ | H2O + NADP+ + Succinate semialdehyde <=> H+ + Succinate + NADPH | inside | 1.2.1.79, 1.2.1.16 | - | -
O-Succinyl-L-homoserine + L-Cysteine <=> L-Cystathionine + Succinate | L-Cysteine + O-Succinyl-L-homoserine <=> Succinate + L-Cystathionine | inside | 2.5.1.48 | - | -
O-Succinyl-L-homoserine + Hydrogen sulfide <=> L-Homocysteine + Succinate | Hydrogen sulfide + O-Succinyl-L-homoserine <=> Succinate + L-Homocysteine | inside | 2.5.1.48 | - | -
(6S)-Hydroxyhyoscyamine + 2-Oxoglutarate + Oxygen <=> Scopolamine + Succinate + CO2 + H2O | Oxygen + (6S)-Hydroxyhyoscyamine + 2-Oxoglutarate <=> H2O + Succinate + Scopolamine + CO2 | inside | 1.14.20.13 | - | -
Succinate semialdehyde + NAD+ + H2O <=> Succinate + NADH + H+ | H2O + NAD+ + Succinate semialdehyde <=> H+ + Succinate + NADH | inside | 1.2.1.24, 1.2.1.16 | - | -
N-Succinyl-L-glutamate + H2O <=> L-Glutamate + Succinate | H2O + N-Succinyl-L-glutamate <=> L-Glutamate + Succinate | inside | 3.5.1.96 | - | -
(S)-1-Pyrroline-5-carboxylate + NADP+ + 2 H2O <=> L-Glutamate + NADPH + H+ | 2 H2O + NADP+ + (S)-1-Pyrroline-5-carboxylate <=> L-Glutamate + H+ + NADPH | inside | 1.2.1.88 | - | -
ATP + L-Glutamate + (S)-2-Aminobutanoate <=> ADP + Orthophosphate + gamma-L-Glutamyl-L-2-aminobutyrate | L-Glutamate + ATP + (S)-2-Aminobutanoate <=> ADP + gamma-L-Glutamyl-L-2-aminobutyrate + Orthophosphate | inside | 6.3.2.2 | - | -
ATP + gamma-L-Glutamyl-L-2-aminobutyrate + Glycine <=> ADP + Orthophosphate + Ophthalmate | Glycine + gamma-L-Glutamyl-L-2-aminobutyrate + ATP <=> Ophthalmate + ADP + Orthophosphate | inside | 6.3.2.3 | - | -
L-Glutamate <=> 4-Aminobutanoate + CO2 | L-Glutamate <=> 4-Aminobutanoate + CO2 | inside | 4.1.1.15 | - | -
Homocarnosine + H2O <=> 4-Aminobutanoate + L-Histidine | Homocarnosine + H2O <=> L-Histidine + 4-Aminobutanoate | inside | 3.4.13.18, 3.4.13.20 | - | -
ATP + L-Histidine + beta-Alanine <=> ADP + Orthophosphate + Carnosine | ATP + L-Histidine + beta-Alanine <=> Carnosine + ADP + Orthophosphate | inside | 6.3.2.11 | - | -
Carnosine + H2O <=> beta-Alanine + L-Histidine | Carnosine + H2O <=> L-Histidine + beta-Alanine | inside | 3.4.13.18, 3.4.13.20 | - | -
3-Ureidopropionate + H2O <=> beta-Alanine + CO2 + Ammonia | H2O + 3-Ureidopropionate <=> Ammonia + beta-Alanine + CO2 | inside | 3.5.1.6 | - | -
beta-Alanyl-L-lysine + H2O <=> beta-Alanine + L-Lysine | H2O + beta-Alanyl-L-lysine <=> beta-Alanine + L-Lysine | inside | 3.4.13.4 | - | -
L-Lysine <=> (3S)-3,6-Diaminohexanoate | L-Lysine <=> (3S)-3,6-Diaminohexanoate | inside | 5.4.3.2 | - | -
(3S)-3,6-Diaminohexanoate <=> (3S,5S)-3,5-Diaminohexanoate | (3S)-3,6-Diaminohexanoate <=> (3S,5S)-3,5-Diaminohexanoate | inside | 5.4.3.3 | - | -
(3S,5S)-3,5-Diaminohexanoate + H2O + NAD+ <=> (S)-5-Amino-3-oxohexanoic acid + Ammonia + NADH + H+ | H2O + NAD+ + (3S,5S)-3,5-Diaminohexanoate <=> H+ + Ammonia + (S)-5-Amino-3-oxohexanoic acid + NADH | inside | 1.4.1.11 | - | -
(S)-5-Amino-3-oxohexanoic acid + Acetyl-CoA <=> L-3-Aminobutyryl-CoA + Acetoacetate | (S)-5-Amino-3-oxohexanoic acid + Acetyl-CoA <=> Acetoacetate + L-3-Aminobutyryl-CoA | inside | 2.3.1.247 | - | -
ATP + Acetoacetate + CoA <=> AMP + Diphosphate + Acetoacetyl-CoA | Acetoacetate + ATP + CoA <=> Diphosphate + AMP + Acetoacetyl-CoA | inside | 6.2.1.16 | - | -
(S)-3-Hydroxybutanoyl-CoA + NADP+ <=> Acetoacetyl-CoA + NADPH + H+ | NADP+ + (S)-3-Hydroxybutanoyl-CoA <=> H+ + Acetoacetyl-CoA + NADPH | inside | 1.1.1.157 | - | -
Acetoacetyl-CoA + H2O <=> Acetoacetate + CoA | H2O + Acetoacetyl-CoA <=> Acetoacetate + CoA | inside | 3.1.2.11 | - | -
Acetoacetate <=> Acetone + CO2 | Acetoacetate <=> Acetone + CO2 | inside | 4.1.1.4 | - | -
Propan-2-ol + NAD+ <=> Acetone + NADH + H+ | NAD+ + Propan-2-ol <=> H+ + NADH + Acetone | inside | - | - | -
Acetone + NADPH + H+ <=> Propan-2-ol + NADP+ | H+ + NADPH + Acetone <=> NADP+ + Propan-2-ol | inside | 1.1.1.80 | - | -
Propane + NADH + H+ + Oxygen <=> Propan-2-ol + NAD+ + H2O | Oxygen + H+ + Propane + NADH <=> H2O + NAD+ + Propan-2-ol | inside | 1.14.13.227 | - | -
Acetone cyanohydrin <=> Hydrogen cyanide + Acetone | Acetone cyanohydrin <=> Hydrogen cyanide + Acetone | inside | 4.1.2.46, 4.1.2.47 | - | -
Acetone + NADPH + H+ + Oxygen <=> Methyl acetate + NADP+ + H2O | Oxygen + H+ + NADPH + Acetone <=> H2O + Methyl acetate + NADP+ | inside | 1.14.13.226 | - | -
Methyl acetate + H2O <=> Acetate + Methanol | H2O + Methyl acetate <=> Acetate + Methanol | inside | 3.1.1.114 | - | -
Acetaldehyde + NAD+ + H2O <=> Acetate + NADH + H+ | H2O + Acetaldehyde + NAD+ <=> H+ + Acetate + NADH | inside | 1.2.1.5, 1.2.1.3 | - | -
O-Acetyl-L-homoserine + Thiosulfate + Thioredoxin + H+ <=> L-Homocysteine + Sulfite + Thioredoxin disulfide + Acetate | Thiosulfate + H+ + Thioredoxin + O-Acetyl-L-homoserine <=> Sulfite + Acetate + L-Homocysteine + Thioredoxin disulfide | inside | - | - | -
ATP + Acetate + CoA <=> AMP + Diphosphate + Acetyl-CoA | Acetate + ATP + CoA <=> Diphosphate + AMP + Acetyl-CoA | inside | 6.2.1.1 | - | -
(S)-Malate + CoA <=> Acetyl-CoA + H2O + Glyoxylate | (S)-Malate + CoA <=> H2O + Glyoxylate + Acetyl-CoA | inside | 2.3.3.9 | - | -
Acetyl-CoA + Glycine <=> CoA + L-2-Amino-3-oxobutanoic acid | Glycine + Acetyl-CoA <=> L-2-Amino-3-oxobutanoic acid + CoA | inside | 2.3.1.29 | - | -
Aminoacetone + CO2 <=> L-2-Amino-3-oxobutanoic acid | Aminoacetone + CO2 <=> L-2-Amino-3-oxobutanoic acid | inside | 1.1.1.381 | - | -
L-Allothreonine + NADP+ <=> L-2-Amino-3-oxobutanoic acid + NADPH + H+ | NADP+ + L-Allothreonine <=> H+ + L-2-Amino-3-oxobutanoic acid + NADPH | inside | 1.1.1.381 | - | -
L-Threonine + NAD+ <=> L-2-Amino-3-oxobutanoic acid + NADH + H+ | L-Threonine + NAD+ <=> H+ + L-2-Amino-3-oxobutanoic acid + NADH | inside | 1.1.1.103 | - | -